AGORA2 Bacillus cereus VD118: Exchange/demand reaction
Organism: Bacillus cereus VD118
197 reactions and 132 genes.

1. Demand for ATP, Cytosolic
   ATP + H2O → ADP + H+ + phosphate  (cytosol)

2. DNA replication
   → DNA replication  (cytosol)
   Genes: unknown gene and (WP_002144554.1 or IIQ_RS28325) and (IIQ_RS28345 or WP_033710559.1) and IIQ_RS20420 and IIQ_RS28475 and (WP_002160736.1 or IIQ_RS20240) and IIQ_RS21380 and IIQ_RS18810 and (IIQ_RS13395 or IIQ_RS28330) and IIQ_RS01190 and IIQ_RS22685 and (IIQ_RS21375 or WP_002111604.1) and IIQ_RS24045 and IIQ_RS28425 and (IIQ_RS22545 or WP_002067179.1) and (IIQ_RS12230 or IIQ_RS03045 or IIQ_RS08520 or IIQ_RS19470) and (WP_002171706.1 or IIQ_RS28245 or IIQ_RS11480 or WP_002159667.1) and IIQ_RS01185 and (WP_016106804.1 or IIQ_RS28350) and IIQ_RS18805 and unknown gene and IIQ_RS20315 and IIQ_RS23920

3. Protein biosynthesis
   → Protein biosynthesis  (cytosol)
   Genes: IIQ_RS20275 and IIQ_RS00300 and (IIQ_RS06940 or IIQ_RS16840) and IIQ_RS00255 and IIQ_RS22405 and IIQ_RS01260 and IIQ_RS22615 and (IIQ_RS11505 or IIQ_RS27690) and IIQ_RS00250 and IIQ_RS24285 and IIQ_RS00220 and (IIQ_RS11520 or IIQ_RS20550) and IIQ_RS00245 and IIQ_RS00120 and IIQ_RS23815 and IIQ_RS00270 and (IIQ_RS28645 or WP_016106819.1) and IIQ_RS22680 and IIQ_RS00265 and IIQ_RS00205 and IIQ_RS28240 and IIQ_RS00155 and (WP_002160723.1 or IIQ_RS20410) and IIQ_RS00235 and (IIQ_RS26355 or IIQ_RS24320) and IIQ_RS20115 and unknown gene and IIQ_RS00200 and IIQ_RS28225 and (IIQ_RS12270 or IIQ_RS23910) and (IIQ_RS23055 or IIQ_RS11545) and IIQ_RS23825 and IIQ_RS20365 and IIQ_RS00305 and IIQ_RS28320 and IIQ_RS00195 and IIQ_RS24725 and IIQ_RS23255 and IIQ_RS00215 and IIQ_RS28250 and IIQ_RS00240 and IIQ_RS00065 and IIQ_RS28510 and IIQ_RS20210 and IIQ_RS23820 and IIQ_RS20295 and IIQ_RS00190 and IIQ_RS00295 and IIQ_RS00150 and IIQ_RS00345 and IIQ_RS23900 and IIQ_RS01250 and unknown gene and IIQ_RS00075 and IIQ_RS00170 and unknown gene and IIQ_RS00225 and IIQ_RS00185 and IIQ_RS23330 and IIQ_RS00230 and IIQ_RS23265 and IIQ_RS00260 and IIQ_RS01255 and IIQ_RS00210 and IIQ_RS22990 and IIQ_RS00340 and IIQ_RS00115 and IIQ_RS23895 and IIQ_RS20690 and IIQ_RS00125 and IIQ_RS28715 and IIQ_RS00180 and IIQ_RS23060 and IIQ_RS00175 and (IIQ_RS14725 or IIQ_RS28390) and IIQ_RS00315 and IIQ_RS27545

4. RNA transcription
   → RNA transcription  (cytosol)
   Genes: IIQ_RS08655 and unknown gene and IIQ_RS28185 and IIQ_RS20280 and IIQ_RS00135 and unknown gene and IIQ_RS00140 and (WP_002159611.1 or IIQ_RS20320 or WP_016106003.1) and IIQ_RS20155 and (IIQ_RS28315 or WP_002089963.1) and IIQ_RS28190 and (IIQ_RS22540 or WP_000764062.1) and IIQ_RS00310

Boundary reactions, cytosol, leaves the system: 2-(Hydroxymethyl)phenol; 4-Hydroxy-benzyl alcohol; 5-deoxyribose; 5-Methylthio-D-ribose; S-Adenosyl-4-methylthio-2-oxobutanoate; Hydroquinone; Sodium; Biotin; 5-Deoxyadenosine; teichuronic acid (GlcA + GalNac, 45 repeating unit); [ThiS protein].

Boundary reactions, cytosol, both ways: 4,5-dihydroxy-2,3-pentanedione; Produced biomass; Peptidoglycan polymer (n-1 subunits); Sulfur; Thiocarboxy-[ThiS protein].

Boundary reactions, extracellular space, both ways: 2-Hydroxyphenylacetate; 2-Oxobutanoate; 4-Aminobutanoate; 5-Aminosalicylic Acid (Mesalamine); 5-Fluorouracil; 7-Aminoclonazepam; chenodeoxycholate; Tyr-194 of apo-glycogenin protein (primer for glycogen synthesis); Acetate; N-Acetyl-5-Aminosalicylic Acid; Acetoacetate; Acetaldehyde; N-acetyl-D-glucosamine; N-Acetylisoniazid; (R)-Acetoin; Adenosine; Adenosylcobalamin; D-alanine; L-alanine; L-alanyl-L-aspartate; L-alanyl-L-glutamine; L-alanyl-L-glutamate; L-alanylglycine; L-alanyl-L-histidine; L-alanyl-L-leucine; L-alanyl-L-threonine; 7-Amino Nitrozepam; L-arabinose; Arbutin; L-arginine; Arsenobetaine; L-asparagine; arsenite; arsenate; L-aspartate; (R)-3-hydroxybutyrate; R R 2 3 Butanediol; Biotin; Butyrate; benzoate; Benzamide; calcium(2+); Cadmium; cellobiose; L-cysteinylglycine; Chloramphenicol; Choline; Cholate; Citrate; Chloride; Carbon dioxide; Co2+; crotonobetaine; Cu2+; L-cysteine; Clonazepam; deoxycholic acid; Dextrin; Gemcitabine; 2,2-Difluorodeoxyuridine; glycochenodeoxycholate; 2-deoxy-D-ribose; Ethanol; 5-Fluorocytosine; Fe2+; Fe3+; Ferrichrome; Folate; Formate; D-Fructose; galactitol; D-Glucosamine; gamma-butyrobetaine; glycolaldehyde; glycocholate; D-glucose; D-gluconate; L-glutamine; L-glutamate; Glycine; Glycyl-L-asparagine; Glycyl-L-aspartate; glycine betaine; Glycerol; Glycerol 3-phosphate; Gly-Cys; Glycyl-L-glutamine; Glycyl-L-glutamate; glycogen, structure 2 (glycogenin-1,6-{7[1,4-Glc], 4[1,4-Glc]}); glycogen, structure 4 (glycogenin-1,6-{2[1,4-Glc], [1,4-Glc]}); glycogen, structure 5 (glycogenin-2[1,4-Glc]); Glycylleucine; Glycyl-L-methionine; Glycylphenylalanine; Glycylproline; Glycyl-L-tyrosine; proton; Water; Hydrogen sulfide; Hg2+; L-histidine; Hypoxanthine; L-isoleucine; Isoniazid; potassium; Kestose (2 fru, 1 glc inulin-type fructo-oligosaccharide); Kestopentaose (4 fru, 1 glc inulin-type fructo-oligosaccharide); Kestotetraose (3 fru, 1 glc inulin-type fructo-oligosaccharide); D-lactate; L-lactate; L-leucine; L-lysine; Maltose; Maltohexaose; maltotriose; D-Mannose; methanol; D-Methionine; L-methionine; L-methionyl-L-alanine; L-methionine-R-sulfoxide; L-Methionine Sulfoxide; magnesium; Mn2+; D-Mannitol; Molybdate; Menaquinone 7; Menaquinone 8; Sodium; Nicotinate; Nitrosochloramphenicol; Ammonium; Nitrite; Nitrate; Nitrazepam, Benzalin, Neozepam; O2; Ornithine; Orotate; oxalate(2-); Lead; L-phenylalanine; Protoheme; hydrogenphosphate; Pimelate; (R)-Pantothenate; Diphosphate; L-proline; Putrescine; Pyruvate; R406.

Boundary reactions, extracellular space, both ways: R788 (Fostamatinib); D-ribose; Riboflavin; Salicin; D-glucitol; D-serine; L-serine; sulfate; Spermidine; starch, structure 1 (1,6-{7[1,4-Glc], 4[1,4-Glc]}); starch, structure 2 (1,6-{2[1,4-Glc], [1,4-Glc]}); Succinate; Sucrose; Taurine; taurocholate; taurochenodeoxycholate; Taurodeoxycholic acid; Thiamin; L-threonine; Trehalose; L-tryptophan; thiosulfate(2-); L-tyrosine; uracil; L-valine; Xanthine; Zinc.